One subsystem of Clostridium_perfringens_ATCC_13124_SEED_model (Waschina/gapseqEval), a genome-scale metabolic model of Clostridium perfringens ATCC 13124: 6 reactions and 11 genes.
The model file names no subsystems; reactions are grouped by the subsystem or pathway that their identifiers have in BiGG, VMH, KEGG or MetaCyc, so a group may be only a fragment of its pathway.

- H2O + Cys-Gly <-> Glycine + L-Cysteine in the cytosol_0. L cysteinylglycine dipeptidase (EC 3.4.11.1, 3.4.11.2, 3.4.11.23), encoded by (fig|195103.10.peg.2587 or fig|195103.10.peg.1582) or fig|195103.10.peg.2705 or fig|195103.10.peg.2560 or fig|195103.10.peg.2560.
- ATP + Glycine + gamma-Glutamylcysteine -> ADP + Phosphate + GSH + H+ in the cytosol_0. gamma-L-Glutamyl-L-cysteine:glycine ligase (ADP-forming) (EC 6.3.2.3), encoded by fig|195103.10.peg.1770.
- H2O2 + 2 GSH -> 2 H2O + Oxidized glutathione in the cytosol_0. Glutathione:hydrogen-peroxide oxidoreductase (EC 1.11.1.9), encoded by (fig|195103.10.peg.1156 or fig|195103.10.peg.875) or (fig|195103.10.peg.875 or fig|195103.10.peg.1156).
- 2 GSH + H2S2O3 <-> H+ + Sulfite + Oxidized glutathione + H2S in the cytosol_0. Thiosulfate:thiol sulfurtransferase (EC 2.8.1.3), encoded by fig|195103.10.peg.1664 or fig|195103.10.peg.1984 or fig|195103.10.peg.2853.
- ATP + L-Glutamate + L-Cysteine -> ADP + Phosphate + H+ + gamma-Glutamylcysteine in the cytosol_0. L-Glutamate:L-cysteine gamma-ligase (ADP-forming) (EC 6.3.2.2), encoded by fig|195103.10.peg.1770.
- 2 H2O + ATP + 5-Oxoproline -> ADP + Phosphate + L-Glutamate + H+ in the cytosol_0. 5 oxo L proline amidohydrolase ATP hydrolysing (EC 3.5.2.9), encoded by fig|195103.10.peg.509.

Genes: fig|195103.10.peg.1770, fig|195103.10.peg.2587, fig|195103.10.peg.1582, fig|195103.10.peg.2705, fig|195103.10.peg.2560, fig|195103.10.peg.1156, fig|195103.10.peg.875, fig|195103.10.peg.509, fig|195103.10.peg.1664, fig|195103.10.peg.1984, fig|195103.10.peg.2853

Subsystem: Glutathione metabolism